Microbial metabolism in diverse environments - Corynebacterium freneyi
KEGG pathway cfy01120
Organism: Corynebacterium freneyi (Prokaryotes > Bacteria > Actinomycetota > Corynebacterium)
Projected from a reference pathway through KEGG orthologs, so not all of it need apply to this organism.
Class: Pathway map

## Pentose phosphate pathway (Pentose phosphate cycle) (module M00004, complete in this genome)
(1) beta-D-Glucose 6-phosphate <=> D-Glucono-1,5-lactone 6-phosphate. beta-D-Glucose 6-phosphate + NADP+ <=> D-Glucono-1,5-lactone 6-phosphate + NADPH + H+ (R02736, EC 1.1.1.363, 1.1.1.49). Catalysed by glucose-6-phosphate 1-dehydrogenase: zwf (I6L56_02540). Alternatively: beta-D-Glucose 6-phosphate + NAD+ <=> D-Glucono-1,5-lactone 6-phosphate + NADH + H+ (R10907, EC 1.1.1.363). Catalysed by glucose-6-phosphate 1-dehydrogenase: zwf.
(2) D-Glucono-1,5-lactone 6-phosphate <=> 6-Phospho-D-gluconate. D-Glucono-1,5-lactone 6-phosphate + H2O <=> 6-Phospho-D-gluconate (R02035, EC 3.1.1.31). Catalysed by 6-phosphogluconolactonase: pgl (I6L56_02530).
(3) 6-Phospho-D-gluconate <=> D-Ribulose 5-phosphate. 6-Phospho-D-gluconate + NADP+ <=> D-Ribulose 5-phosphate + CO2 + NADPH + H+ (R01528, EC 1.1.1.44). Catalysed by 6-phosphogluconate dehydrogenase: gndA (I6L56_03065). Alternatively: 6-Phospho-D-gluconate + NAD+ <=> D-Ribulose 5-phosphate + CO2 + NADH + H+ (R10221, EC 1.1.1.343). Catalysed by 6-phosphogluconate dehydrogenase: gndA.
(4) D-Ribulose 5-phosphate <=> D-Xylulose 5-phosphate (R01529, EC 5.1.3.1). Catalysed by ribulose-phosphate 3-epimerase: rpe (I6L56_02455).
(5) From the product of step 3: D-Ribulose 5-phosphate <=> D-Ribose 5-phosphate. D-Ribose 5-phosphate <=> D-Ribulose 5-phosphate (R01056, EC 5.3.1.6). Catalysed by ribose 5-phosphate isomerase B: I6L56_11910.
(6) D-Ribose 5-phosphate + D-Xylulose 5-phosphate <=> Sedoheptulose 7-phosphate + D-Glyceraldehyde 3-phosphate. Sedoheptulose 7-phosphate + D-Glyceraldehyde 3-phosphate <=> D-Ribose 5-phosphate + D-Xylulose 5-phosphate (R01641, EC 2.2.1.1). Catalysed by transketolase: tkt (I6L56_02550).
(7) Sedoheptulose 7-phosphate + D-Glyceraldehyde 3-phosphate <=> D-Erythrose 4-phosphate + D-Fructose 6-phosphate (R08575, EC 2.2.1.2). Catalysed by transaldolase: tal (I6L56_02545).
(8) D-Erythrose 4-phosphate + D-Xylulose 5-phosphate <=> D-Fructose 6-phosphate + D-Glyceraldehyde 3-phosphate. D-Fructose 6-phosphate + D-Glyceraldehyde 3-phosphate <=> D-Erythrose 4-phosphate + D-Xylulose 5-phosphate (R01067, EC 2.2.1.1). Catalysed by transketolase: tkt.
(9) D-Fructose 6-phosphate <=> alpha-D-Glucose 6-phosphate. alpha-D-Glucose 6-phosphate <=> D-Fructose 6-phosphate (R13199, EC 5.3.1.9). Catalysed by glucose-6-phosphate isomerase: pgi (I6L56_10720).
(10) alpha-D-Glucose 6-phosphate <=> beta-D-Glucose 6-phosphate (R02739, EC 5.3.1.9). Catalysed by glucose-6-phosphate isomerase: pgi.

## Methylcitrate cycle (module M00982, complete in this genome)
(1) Oxaloacetate + Propanoyl-CoA <=> 2-Methylcitrate. 2-Methylcitrate + CoA <=> Propanoyl-CoA + Oxaloacetate + H2O (R00931, EC 2.3.3.5). Catalysed by 2-methylcitrate synthase: I6L56_06245.
(2) 2-Methylcitrate <=> 2-Methyl-trans-aconitate. Reaction R11263. No gene is listed for this step.
(3) 2-Methyl-trans-aconitate <=> (Z)-But-2-ene-1,2,3-tricarboxylate. Reaction R11264. No gene is listed for this step.
  Alternative to steps 2-3: 2-Methylcitrate <=> (Z)-But-2-ene-1,2,3-tricarboxylate. 2-Methylcitrate <=> (Z)-But-2-ene-1,2,3-tricarboxylate + H2O (R04424, EC 4.2.1.79). Catalysed by 2-methylcitrate dehydratase: I6L56_06255.
(4) (Z)-But-2-ene-1,2,3-tricarboxylate <=> (2S,3R)-3-Hydroxybutane-1,2,3-tricarboxylate. (2S,3R)-3-Hydroxybutane-1,2,3-tricarboxylate <=> (Z)-But-2-ene-1,2,3-tricarboxylate + H2O (R04425, EC 4.2.1.99). Catalysed by aconitate hydratase A / 2-methylisocitrate dehydratase: acnA (I6L56_02660).
(5) (2S,3R)-3-Hydroxybutane-1,2,3-tricarboxylate <=> Succinate. (2S,3R)-3-Hydroxybutane-1,2,3-tricarboxylate <=> Pyruvate + Succinate (R00409, EC 4.1.3.30). Catalysed by isocitrate/methylisocitrate lyase: aceA (I6L56_09560); methylisocitrate lyase: prpB (I6L56_06250).
(6) Succinate <=> Fumarate. Quinone + Succinate <=> Hydroquinone + Fumarate (R02164, EC 1.3.5.1). Catalysed by succinate dehydrogenase flavoprotein subunit: I6L56_09585; succinate dehydrogenase iron-sulfur subunit: I6L56_09590; succinate dehydrogenase cytochrome b subunit: I6L56_09580.
(7) Fumarate <=> (S)-Malate. (S)-Malate <=> Fumarate + H2O (R01082, EC 4.2.1.2). Catalysed by fumarate hydratase, class II: I6L56_05155.
(8) (S)-Malate <=> Oxaloacetate. (S)-Malate + NAD+ <=> Oxaloacetate + NADH + H+ (R00342, EC 1.1.1.37). Catalysed by malate dehydrogenase: I6L56_11980. Alternatively: (S)-Malate + Quinone <=> Oxaloacetate + Hydroquinone (R00361, EC 1.1.5.4). Catalysed by malate dehydrogenase (quinone): mqo (I6L56_01510).

## Phosphate acetyltransferase-acetate kinase pathway, acetyl-CoA => acetate (module M00579, complete in this genome)
(1) Acetyl-CoA <=> Acetyl phosphate. Acetyl-CoA + Orthophosphate <=> CoA + Acetyl phosphate (R00230, EC 2.3.1.8). Catalysed by phosphate acetyltransferase: pta (I6L56_07555).
(2) Acetyl phosphate <=> Acetate. ATP + Acetate <=> ADP + Acetyl phosphate (R00315, EC 2.7.2.1). Catalysed by acetate kinase: I6L56_07550.

## Reductive pentose phosphate cycle (Calvin cycle) (module M00165, partly present)
(1) CO2 + D-Ribulose 1,5-bisphosphate <=> 3-Phospho-D-glycerate. Reaction R00024. No gene is listed for this step.
(2) 3-Phospho-D-glycerate <=> 3-Phospho-D-glyceroyl phosphate. ATP + 3-Phospho-D-glycerate <=> ADP + 3-Phospho-D-glyceroyl phosphate (R01512, EC 2.7.2.3). Catalysed by phosphoglycerate kinase: I6L56_02510.
(3) 3-Phospho-D-glyceroyl phosphate <=> D-Glyceraldehyde 3-phosphate. D-Glyceraldehyde 3-phosphate + Orthophosphate + NAD+ <=> 3-Phospho-D-glyceroyl phosphate + NADH + H+ (R01061, EC 1.2.1.12). Catalysed by glyceraldehyde 3-phosphate dehydrogenase (phosphorylating): gap (I6L56_02505), I6L56_05550.
(4) D-Glyceraldehyde 3-phosphate <=> Glycerone phosphate (R01015, EC 5.3.1.1). Catalysed by triosephosphate isomerase (TIM): tpiA (I6L56_02515).
(5) D-Glyceraldehyde 3-phosphate + Glycerone phosphate <=> D-Fructose 1,6-bisphosphate. D-Fructose 1,6-bisphosphate <=> Glycerone phosphate + D-Glyceraldehyde 3-phosphate (R01068, EC 4.1.2.13). Catalysed by fructose-bisphosphate aldolase, class I: I6L56_07735.
(6) D-Fructose 1,6-bisphosphate <=> D-Fructose 6-phosphate. D-Fructose 1,6-bisphosphate + H2O <=> D-Fructose 6-phosphate + Orthophosphate (R00762, EC 3.1.3.11). Catalysed by fructose-1,6-bisphosphatase II: glpX (I6L56_05150).
(7) D-Fructose 6-phosphate + D-Glyceraldehyde 3-phosphate <=> D-Erythrose 4-phosphate + D-Xylulose 5-phosphate. Reaction R01067 (tkt), as in step 8 of module M00004.
(8) D-Erythrose 4-phosphate + Glycerone phosphate <=> Sedoheptulose 1,7-bisphosphate. Sedoheptulose 1,7-bisphosphate <=> Glycerone phosphate + D-Erythrose 4-phosphate (R01829, EC 4.1.2.13). Catalysed by fructose-bisphosphate aldolase, class I: I6L56_07735.
(9) From the product of step 7: D-Erythrose 4-phosphate + D-Fructose 6-phosphate <=> Sedoheptulose 7-phosphate + D-Glyceraldehyde 3-phosphate. Reaction R08575 (tal), as in step 7 of module M00004.
(10) From the product of step 8: Sedoheptulose 1,7-bisphosphate <=> Sedoheptulose 7-phosphate. Reaction R01845. No gene is listed for this step.
(11) Sedoheptulose 7-phosphate + D-Glyceraldehyde 3-phosphate <=> D-Ribose 5-phosphate + D-Xylulose 5-phosphate. Reaction R01641 (tkt), as in step 6 of module M00004.
(12) D-Ribose 5-phosphate <=> D-Ribulose 5-phosphate. Reaction R01056 (I6L56_11910), as in step 5 of module M00004.
(13) From the product of step 11: D-Xylulose 5-phosphate <=> D-Ribulose 5-phosphate. Reaction R01529 (rpe), as in step 4 of module M00004.
(14) D-Ribulose 5-phosphate <=> D-Ribulose 1,5-bisphosphate. Reaction R01523. No gene is listed for this step.

## Reductive citrate cycle (Arnon-Buchanan cycle) (module M00173, partly present)
(1) Acetyl-CoA <=> Pyruvate. 2 Reduced ferredoxin + Acetyl-CoA + CO2 + 2 H+ <=> 2 Oxidized ferredoxin + Pyruvate + CoA (R01196, EC 1.2.7.1). Catalysed by pyruvate ferredoxin oxidoreductase alpha subunit: I6L56_12255; pyruvate ferredoxin oxidoreductase beta subunit: I6L56_12260; pyruvate ferredoxin oxidoreductase gamma subunit: I6L56_12250.
(2) Pyruvate <=> Phosphoenolpyruvate. Reaction R00199 or R00206. No gene is listed for this step.
(3) Phosphoenolpyruvate <=> Oxaloacetate. Orthophosphate + Oxaloacetate <=> H2O + Phosphoenolpyruvate + CO2 (R00345, EC 4.1.1.31). Catalysed by phosphoenolpyruvate carboxylase: ppc (I6L56_02520).
  Alternative to steps 2-3: Pyruvate <=> Oxaloacetate. ATP + Pyruvate + HCO3- <=> ADP + Orthophosphate + Oxaloacetate (R00344, EC 6.4.1.1). Catalysed by pyruvate carboxylase: I6L56_06240.
(4) Oxaloacetate <=> (S)-Malate. Reaction R00342 (I6L56_11980), as in step 8 of module M00982.
(5) (S)-Malate <=> Fumarate. Reaction R01082 (I6L56_05155), as in step 7 of module M00982.
(6) Fumarate <=> Succinate. Reaction R02164 (I6L56_09585, I6L56_09590, I6L56_09580), as in step 6 of module M00982.
(7) Succinate <=> Succinyl-CoA. Reaction R00405. No gene is listed for this step.
(8) Succinyl-CoA <=> 2-Oxoglutarate. Reaction R01197. No gene is listed for this step.
(9) 2-Oxoglutarate <=> Isocitrate. Isocitrate + NADP+ <=> 2-Oxoglutarate + CO2 + NADPH + H+ (R00267, EC 1.1.1.42). Catalysed by isocitrate dehydrogenase: I6L56_10590.
(10) Isocitrate <=> cis-Aconitate. Isocitrate <=> cis-Aconitate + H2O (R01900, EC 4.2.1.3). Catalysed by aconitate hydratase: acnA.
(11) cis-Aconitate <=> Citrate. Citrate <=> cis-Aconitate + H2O (R01325, EC 4.2.1.3). Catalysed by aconitate hydratase: acnA.
(12) Citrate <=> (3S)-Citryl-CoA. Reaction R01322. No gene is listed for this step.
(13) (3S)-Citryl-CoA <=> Oxaloacetate + Acetyl-CoA. Reaction R00354. No gene is listed for this step.

## Assimilatory sulfate reduction, sulfate => H2S (module M00176, partly present)
(1) Sulfate <=> Adenylyl sulfate. ATP + Sulfate <=> Diphosphate + Adenylyl sulfate (R00529, EC 2.7.7.4). Catalysed by sulfate adenylyltransferase subunit 1: I6L56_07570; sulfate adenylyltransferase subunit 2: I6L56_07575.
(2) Adenylyl sulfate <=> 3'-Phosphoadenylyl sulfate. Reaction R00509. No gene is listed for this step.
(3) 3'-Phosphoadenylyl sulfate <=> Sulfite. Thioredoxin + 3'-Phosphoadenylyl sulfate <=> Thioredoxin disulfide + Sulfite + Adenosine 3',5'-bisphosphate (R02021, EC 1.8.4.8). Catalysed by phosphoadenosine phosphosulfate reductase: I6L56_07580.
(4) Sulfite <=> Hydrogen sulfide. Hydrogen sulfide + 6 Oxidized ferredoxin + 3 H2O <=> Sulfite + 6 Reduced ferredoxin + 6 H+ (R00859, EC 1.8.7.1). Catalysed by sulfite reductase (ferredoxin): I6L56_07590.

## Dissimilatory nitrate reduction, nitrate => ammonia (module M00530, partly present)
(1) Nitrate <=> Nitrite. Nitrite + Acceptor + H2O <=> Nitrate + Reduced acceptor (R00798, EC 1.7.99.-). Catalysed by nitrate reductase / nitrite oxidoreductase, alpha subunit: I6L56_12085; nitrate reductase / nitrite oxidoreductase, beta subunit: narH (I6L56_12080); nitrate reductase gamma subunit: narI (I6L56_12070). Alternatively: Nitrate + Hydroquinone <=> Nitrite + Quinone + H2O (R09497, EC 1.7.5.1). Catalysed by nitrate reductase / nitrite oxidoreductase, alpha subunit: I6L56_12085; nitrate reductase / nitrite oxidoreductase, beta subunit: narH; nitrate reductase gamma subunit: narI.
(2) Nitrite <=> Ammonia. Reaction R00787 or R05712. No gene is listed for this step.

## Further reactions
  Acetyl-CoA <=> Malonyl-CoA. ATP + Acetyl-CoA + HCO3- <=> ADP + Orthophosphate + Malonyl-CoA (R00742, EC 6.4.1.2). Catalysed by acetyl-CoA/propionyl-CoA/long-chain acyl-CoA carboxylase, biotin carboxylase, biotin carboxyl carrier protein: I6L56_06230.
  3-Hydroxypropionyl-CoA <=> Propenoyl-CoA. 3-Hydroxypropionyl-CoA <=> Propenoyl-CoA + H2O (R03045, EC 4.2.1.17). Catalysed by enoyl-CoA hydratase: I6L56_06515; 3-hydroxyacyl-CoA dehydrogenase / enoyl-CoA hydratase / 3-hydroxybutyryl-CoA epimerase: I6L56_07860.
  Propanoyl-CoA <=> (S)-Methylmalonyl-CoA. ATP + Propanoyl-CoA + HCO3- <=> ADP + Orthophosphate + (S)-Methylmalonyl-CoA (R01859, EC 6.4.1.3). Catalysed by acetyl-CoA/propionyl-CoA/long-chain acyl-CoA carboxylase, biotin carboxylase, biotin carboxyl carrier protein: I6L56_06230; propionyl-CoA/long-chain acyl-CoA carboxylase carboxyl transferase subunit: I6L56_06200, I6L56_06205; acyl-CoA carboxylase epsilon subunit: I6L56_06210.
  (S)-Methylmalonyl-CoA <=> (R)-Methylmalonyl-CoA. (R)-Methylmalonyl-CoA <=> (S)-Methylmalonyl-CoA (R02765, EC 5.1.99.1). Catalysed by methylmalonyl-CoA/ethylmalonyl-CoA epimerase: mce (I6L56_00575).
  (R)-Methylmalonyl-CoA <=> Succinyl-CoA (R00833, EC 5.4.99.2). Catalysed by methylmalonyl-CoA mutase: I6L56_02735, scpA (I6L56_02740).
  Crotonoyl-CoA <=> (S)-3-Hydroxybutanoyl-CoA. (S)-3-Hydroxybutanoyl-CoA <=> Crotonoyl-CoA + H2O (R03026, EC 4.2.1.17). Catalysed by enoyl-CoA hydratase: I6L56_06515; 3-hydroxyacyl-CoA dehydrogenase / enoyl-CoA hydratase / 3-hydroxybutyryl-CoA epimerase: I6L56_07860.
  (S)-3-Hydroxybutanoyl-CoA <=> Acetoacetyl-CoA. (S)-3-Hydroxybutanoyl-CoA + NAD+ <=> Acetoacetyl-CoA + NADH + H+ (R01975, EC 1.1.1.35). Catalysed by 3-hydroxyacyl-CoA dehydrogenase / enoyl-CoA hydratase / 3-hydroxybutyryl-CoA epimerase: I6L56_07860.
  Acetoacetyl-CoA <=> Acetyl-CoA. 2 Acetyl-CoA <=> CoA + Acetoacetyl-CoA (R00238, EC 2.3.1.9). Catalysed by acetyl-CoA C-acetyltransferase: I6L56_06805, I6L56_07855, I6L56_10920.
  (2S)-Ethylmalonyl-CoA <=> (2R)-Ethylmalonyl-CoA (R09979, EC 5.1.99.1). Catalysed by methylmalonyl-CoA/ethylmalonyl-CoA epimerase: mce.
  Oxaloacetate + Acetyl-CoA <=> Citrate. Citrate + CoA <=> Acetyl-CoA + H2O + Oxaloacetate (R00351, EC 2.3.3.1, 2.3.3.5). Catalysed by citrate synthase: I6L56_06370; 2-methylcitrate synthase: I6L56_06245.
  Isocitrate <=> Oxalosuccinate. Isocitrate + NADP+ <=> Oxalosuccinate + NADPH + H+ (R01899, EC 1.1.1.42). Catalysed by isocitrate dehydrogenase: I6L56_10590.
  Oxalosuccinate <=> 2-Oxoglutarate. Oxalosuccinate <=> 2-Oxoglutarate + CO2 (R00268, EC 1.1.1.42). Catalysed by isocitrate dehydrogenase: I6L56_10590.
  2-Oxoglutarate <=> L-Glutamate. L-Glutamate + NADP+ + H2O <=> 2-Oxoglutarate + Ammonia + NADPH + H+ (R00248, EC 1.4.1.4). Catalysed by glutamate dehydrogenase (NADP+): gdhA (I6L56_03580).
  5-Oxopentanoate <=> Glutarate. 5-Oxopentanoate + NAD+ + H2O <=> Glutarate + NADH + H+ (R02401, EC 1.2.1.20). Catalysed by succinate-semialdehyde dehydrogenase / glutarate-semialdehyde dehydrogenase: I6L56_05340, I6L56_10735.
  Glycine <=> L-Serine. 5,10-Methylenetetrahydrofolate + Glycine + H2O <=> Tetrahydrofolate + L-Serine (R00945, EC 2.1.2.1). Catalysed by glycine hydroxymethyltransferase: I6L56_05280.
  D-Glycerate <=> 2-Phospho-D-glycerate. D-Glycerate + ATP <=> 2-Phospho-D-glycerate + ADP (R08572, EC 2.7.1.165). Catalysed by glycerate 2-kinase: I6L56_03590.
  2-Phospho-D-glycerate <=> Phosphoenolpyruvate. 2-Phospho-D-glycerate <=> Phosphoenolpyruvate + H2O (R00658, EC 4.2.1.11). Catalysed by enolase 1/2/3: eno (I6L56_05400).
  2-(1,2-Epoxy-1,2-dihydrophenyl)acetyl-CoA <=> 2-Oxepin-2(3H)-ylideneacetyl-CoA (R09837, EC 5.3.3.18). Catalysed by 2-(1,2-epoxy-1,2-dihydrophenyl)acetyl-CoA isomerase: I6L56_05275.
  3-Oxo-5,6-dehydrosuberyl-CoA <=> 5-Carboxy-2-pentenoyl-CoA. 3-Oxo-5,6-dehydrosuberyl-CoA + CoA <=> 5-Carboxy-2-pentenoyl-CoA + Acetyl-CoA (R09839, EC 2.3.1.223). Catalysed by 2-(1,2-epoxy-1,2-dihydrophenyl)acetyl-CoA isomerase: I6L56_05275.
  5-Carboxy-2-pentenoyl-CoA <=> (3S)-3-Hydroxyadipyl-CoA. 5-Carboxy-2-pentenoyl-CoA + H2O <=> (3S)-3-Hydroxyadipyl-CoA (R06942, EC 4.2.1.17). Catalysed by enoyl-CoA hydratase: I6L56_06515; 3-hydroxyacyl-CoA dehydrogenase / enoyl-CoA hydratase / 3-hydroxybutyryl-CoA epimerase: I6L56_07860.
  (3S)-3-Hydroxyadipyl-CoA <=> 3-Oxoadipyl-CoA. (3S)-3-Hydroxyadipyl-CoA + NAD+ <=> 3-Oxoadipyl-CoA + NADH + H+ (R06941, EC 1.1.1.157, 1.1.1.35). Catalysed by 3-hydroxybutyryl-CoA dehydrogenase: I6L56_04830; 3-hydroxyacyl-CoA dehydrogenase / enoyl-CoA hydratase / 3-hydroxybutyryl-CoA epimerase: I6L56_07860.
  Acetate <=> Acetyl-CoA. ATP + Acetate + CoA <=> AMP + Diphosphate + Acetyl-CoA (R00235, EC 6.2.1.1). Catalysed by acetyl-CoA synthetase: I6L56_07020.
  10-Formyltetrahydrofolate <=> 5,10-Methenyltetrahydrofolate. 5,10-Methenyltetrahydrofolate + H2O <=> 10-Formyltetrahydrofolate + H+ (R01655, EC 3.5.4.9). Catalysed by methylenetetrahydrofolate dehydrogenase (NADP+) / methenyltetrahydrofolate cyclohydrolase: I6L56_10560.
  5,10-Methenyltetrahydrofolate <=> 5,10-Methylenetetrahydrofolate. 5,10-Methylenetetrahydrofolate + NADP+ <=> 5,10-Methenyltetrahydrofolate + NADPH (R01220, EC 1.5.1.5). Catalysed by methylenetetrahydrofolate dehydrogenase (NADP+) / methenyltetrahydrofolate cyclohydrolase: I6L56_10560.
  5,10-Methylenetetrahydrofolate <=> 5-Methyltetrahydrofolate. 5-Methyltetrahydrofolate + NAD+ <=> 5,10-Methylenetetrahydrofolate + NADH + H+ (R07168, EC 1.5.1.54). Catalysed by methylenetetrahydrofolate reductase (NADH): metF (I6L56_04060).
  (2R)-3-Sulfolactate <=> 3-Sulfopyruvate. (2R)-3-Sulfolactate + NAD+ <=> 3-Sulfopyruvate + NADH + H+ (R07136, EC 1.1.1.37). Catalysed by malate dehydrogenase: I6L56_11980.
  L-Aspartate <=> 4-Phospho-L-aspartate. ATP + L-Aspartate <=> ADP + 4-Phospho-L-aspartate (R00480, EC 2.7.2.4). Catalysed by aspartate kinase: I6L56_09240.
  4-Phospho-L-aspartate <=> L-Aspartate 4-semialdehyde. L-Aspartate 4-semialdehyde + Orthophosphate + NADP+ <=> 4-Phospho-L-aspartate + NADPH + H+ (R02291, EC 1.2.1.11). Catalysed by aspartate-semialdehyde dehydrogenase: I6L56_09245.
  3-Oxopropanoate <=> Acetyl-CoA. 3-Oxopropanoate + CoA + NAD+ <=> Acetyl-CoA + CO2 + NADH + H+ (R00705, EC 1.2.1.18, 1.2.1.27). Catalysed by malonate-semialdehyde dehydrogenase (acetylating) / methylmalonate-semialdehyde dehydrogenase: I6L56_06530.
  3-Oxopropanoate <=> Acetyl-CoA. 3-Oxopropanoate + CoA + NADP+ <=> Acetyl-CoA + CO2 + NADPH + H+ (R00706, EC 1.2.1.18). Catalysed by malonate-semialdehyde dehydrogenase (acetylating) / methylmalonate-semialdehyde dehydrogenase: I6L56_06530.
  D-Fructose 6-phosphate <=> D-Fructose 1,6-bisphosphate. ATP + D-Fructose 6-phosphate <=> ADP + D-Fructose 1,6-bisphosphate (R00756, EC 2.7.1.11). Catalysed by ATP-dependent phosphofructokinase / diphosphate-dependent phosphofructokinase: I6L56_00715.
  2-Oxo-2,3-dihydrofuran-5-acetate <=> 3-Oxoadipate. 2-Oxo-2,3-dihydrofuran-5-acetate + H2O <=> 3-Oxoadipate (R02991, EC 3.1.1.24). Catalysed by 3-oxoadipate enol-lactonase: pcaD (I6L56_05260).
  Acetaldehyde <=> Acetate. Acetaldehyde + NADP+ + H2O <=> Acetate + NADPH + H+ (R00711, EC 1.2.1.-). Catalysed by aldehyde dehydrogenase: I6L56_05580.
  Succinate <=> Succinyl-CoA. Succinyl-CoA + Acetate <=> Acetyl-CoA + Succinate (R10343, EC 2.8.3.18). Catalysed by succinyl-CoA:acetate CoA-transferase: I6L56_00865, I6L56_00870.
  (S)-Malate <=> Glyoxylate. (S)-Malate + CoA <=> Acetyl-CoA + H2O + Glyoxylate (R00472, EC 2.3.3.9). Catalysed by malate synthase: I6L56_09565.
  Pyruvate <=> Phosphoenolpyruvate. ATP + Pyruvate <=> ADP + Phosphoenolpyruvate (R00200, EC 2.7.1.40). Catalysed by pyruvate kinase: pyk (I6L56_03630), I6L56_08085.
  Pyruvate <=> Acetyl-CoA. Pyruvate + CoA + NAD+ <=> Acetyl-CoA + CO2 + NADH + H+ (R00209, EC 1.2.1.104). Catalysed by pyruvate dehydrogenase E1 component: aceE (I6L56_04495); dihydrolipoyl dehydrogenase: lpdA (I6L56_09550); pyruvate dehydrogenase E2 component (dihydrolipoyllysine-residue acetyltransferase): sucB (I6L56_04235).
  Succinate semialdehyde <=> Succinate. Succinate semialdehyde + NAD+ + H2O <=> Succinate + NADH + H+ (R00713, EC 1.2.1.16). Catalysed by succinate-semialdehyde dehydrogenase / glutarate-semialdehyde dehydrogenase: I6L56_05340, I6L56_10735.
  Succinate semialdehyde <=> Succinate. Succinate semialdehyde + NADP+ + H2O <=> Succinate + NADPH + H+ (R00714, EC 1.2.1.16, 1.2.1.79). Catalysed by succinate-semialdehyde dehydrogenase / glutarate-semialdehyde dehydrogenase: I6L56_05340, I6L56_10735.
  (S)-3-Hydroxybutanoyl-CoA <=> Acetoacetyl-CoA. (S)-3-Hydroxybutanoyl-CoA + NADP+ <=> Acetoacetyl-CoA + NADPH + H+ (R01976, EC 1.1.1.157). Catalysed by 3-hydroxybutyryl-CoA dehydrogenase: I6L56_04830.
  Oxaloacetate <=> Phosphoenolpyruvate. GTP + Oxaloacetate <=> GDP + Phosphoenolpyruvate + CO2 (R00431, EC 4.1.1.32). Catalysed by phosphoenolpyruvate carboxykinase (GTP): I6L56_07880.
  Oxaloacetate <=> Phosphoenolpyruvate. ITP + Oxaloacetate <=> IDP + Phosphoenolpyruvate + CO2 (R00726, EC 4.1.1.32). Catalysed by phosphoenolpyruvate carboxykinase (GTP): I6L56_07880.
  2-Oxoglutarate <=> Succinyl-CoA. 2-Oxoglutarate + CoA + NAD+ <=> Succinyl-CoA + CO2 + NADH + H+ (R08549, EC 1.2.1.105). Catalysed by dihydrolipoyl dehydrogenase: lpdA; multifunctional 2-oxoglutarate metabolism enzyme: I6L56_00255.
  L-Glutamate <=> L-Glutamyl-tRNA(Glu). tRNA(Glu) + L-Glutamate + ATP <=> L-Glutamyl-tRNA(Glu) + Diphosphate + AMP (R05578, EC 6.1.1.17). Catalysed by glutamyl-tRNA synthetase: gltX (I6L56_01060), gluQRS (I6L56_09085).
  L-Glutamyl-tRNA(Glu) <=> (S)-4-Amino-5-oxopentanoate. L-Glutamyl-tRNA(Glu) + NADPH + H+ <=> (S)-4-Amino-5-oxopentanoate + tRNA(Glu) + NADP+ (R04109, EC 1.2.1.70). Catalysed by glutamyl-tRNA reductase: I6L56_09725.
  (S)-4-Amino-5-oxopentanoate <=> 5-Aminolevulinate. 5-Aminolevulinate <=> (S)-4-Amino-5-oxopentanoate (R02272, EC 5.4.3.8). Catalysed by glutamate-1-semialdehyde 2,1-aminomutase: hemL (I6L56_09760).
  5-Aminolevulinate <=> Porphobilinogen. 2 5-Aminolevulinate <=> Porphobilinogen + 2 H2O (R00036, EC 4.2.1.24). Catalysed by porphobilinogen synthase: hemB (I6L56_09740).
  Porphobilinogen <=> Hydroxymethylbilane. 4 Porphobilinogen + H2O <=> Hydroxymethylbilane + 4 Ammonia (R00084, EC 2.5.1.61). Catalysed by hydroxymethylbilane synthase: hemC (I6L56_09730).
  Hydroxymethylbilane <=> Uroporphyrinogen III. Hydroxymethylbilane <=> Uroporphyrinogen III + H2O (R03165, EC 4.2.1.75). Catalysed by uroporphyrinogen III methyltransferase / synthase: I6L56_09735.
  Uroporphyrinogen III <=> Precorrin 2. 2 S-Adenosyl-L-methionine + Uroporphyrinogen III <=> 2 S-Adenosyl-L-homocysteine + Precorrin 2 (R03194, EC 2.1.1.107). Catalysed by uroporphyrin-III C-methyltransferase / precorrin-2 dehydrogenase / sirohydrochlorin ferrochelatase: cobA (I6L56_01540); uroporphyrinogen III methyltransferase / synthase: I6L56_09735.
  Precorrin 2 <=> Sirohydrochlorin. Precorrin 2 + NAD+ <=> Sirohydrochlorin + NADH + H+ (R03947, EC 1.3.1.76). Catalysed by uroporphyrin-III C-methyltransferase / precorrin-2 dehydrogenase / sirohydrochlorin ferrochelatase: cobA.
  Isocitrate <=> Glyoxylate. Isocitrate <=> Succinate + Glyoxylate (R00479, EC 4.1.3.1). Catalysed by isocitrate/methylisocitrate lyase: aceA.
  3-Phospho-D-glycerate <=> 3-Phosphonooxypyruvate. 3-Phospho-D-glycerate + NAD+ <=> 3-Phosphonooxypyruvate + NADH + H+ (R01513, EC 1.1.1.95). Catalysed by D-3-phosphoglycerate dehydrogenase / 2-oxoglutarate reductase: serA (I6L56_00825).
  D-Fructose 6-phosphate <=> D-Fructose 1,6-bisphosphate. Diphosphate + D-Fructose 6-phosphate <=> Orthophosphate + D-Fructose 1,6-bisphosphate (R00764, EC 2.7.1.90). Catalysed by ATP-dependent phosphofructokinase / diphosphate-dependent phosphofructokinase: I6L56_00715.
  D-Ribose 5-phosphate <=> 5-Phospho-alpha-D-ribose 1-diphosphate. ATP + D-Ribose 5-phosphate <=> AMP + 5-Phospho-alpha-D-ribose 1-diphosphate (R01049, EC 2.7.6.1). Catalysed by ribose-phosphate pyrophosphokinase: I6L56_05480.
  L-Serine <=> O-Acetyl-L-serine. L-Serine + Acetyl-CoA <=> O-Acetyl-L-serine + CoA (R00586, EC 2.3.1.30). Catalysed by serine O-acetyltransferase: cysE (I6L56_06565).
  Hydrogen sulfide + O-Acetyl-L-serine <=> Acetate + L-Cysteine. O-Acetyl-L-serine + Hydrogen sulfide <=> L-Cysteine + Acetate (R00897, EC 2.5.1.47). Catalysed by cysteine synthase: cysK (I6L56_06560).
  L-Serine <=> 5,10-Methylenetetrahydromethanopterin. L-Serine + 5,6,7,8-Tetrahydromethanopterin <=> 5,10-Methylenetetrahydromethanopterin + Glycine + H2O (R09099, EC 2.1.2.1). Catalysed by glycine hydroxymethyltransferase: I6L56_05280.
  2-Phospho-D-glycerate <=> 3-Phospho-D-glycerate (R01518, EC 5.4.2.11). Catalysed by 2,3-bisphosphoglycerate-dependent phosphoglycerate mutase: I6L56_09655.
  alpha-D-Glucose 6-phosphate <=> beta-D-Fructose 6-phosphate (R02740, EC 5.3.1.9). Catalysed by glucose-6-phosphate isomerase: pgi.
  3-Fumarylpyruvate <=> Fumarate + Pyruvate. 3-Fumarylpyruvate + H2O <=> Fumarate + Pyruvate (R01085, EC 3.7.1.5). Catalysed by acylpyruvate hydrolase: I6L56_08255.
  D-Gluconic acid <=> 6-Phospho-D-gluconate. ATP + D-Gluconic acid <=> ADP + 6-Phospho-D-gluconate (R01737, EC 2.7.1.12). Catalysed by gluconokinase: I6L56_08130.
  L-Aspartate 4-semialdehyde <=> (2S,4S)-4-Hydroxy-2,3,4,5-tetrahydrodipicolinate. L-Aspartate 4-semialdehyde + Pyruvate <=> (2S,4S)-4-Hydroxy-2,3,4,5-tetrahydrodipicolinate + H2O (R10147, EC 4.3.3.7). Catalysed by 4-hydroxy-tetrahydrodipicolinate synthase: dapA (I6L56_01665).
  3-Hydroxypimeloyl-CoA <=> 3-Oxopimeloyl-CoA. 3-Hydroxypimeloyl-CoA + NAD+ <=> 3-Oxopimeloyl-CoA + NADH + H+ (R05305, EC 1.1.1.35). Catalysed by 3-hydroxyacyl-CoA dehydrogenase / enoyl-CoA hydratase / 3-hydroxybutyryl-CoA epimerase: I6L56_07860.
  Ammonia <=> L-Glutamine. ATP + L-Glutamate + Ammonia <=> ADP + Orthophosphate + L-Glutamine (R00253, EC 6.3.1.2). Catalysed by glutamine synthetase: glnA (I6L56_04265), glnA (I6L56_04280), glnA (I6L56_04395).
  Acrylic acid <=> Acrylamide. Acrylic acid + Ammonia <=> Acrylamide + H2O (R05551, EC 3.5.1.4). Catalysed by amidase: I6L56_07285.
  3'-Phosphoadenylyl sulfate <=> Adenylyl sulfate. 3'-Phosphoadenylyl sulfate + H2O <=> Adenylyl sulfate + Orthophosphate (R00508, EC 3.1.3.7). Catalysed by 3'(2'), 5'-bisphosphate nucleotidase: I6L56_10705; bifunctional oligoribonuclease and PAP phosphatase NrnA: I6L56_01585.
  O-Succinyl-L-homoserine + Hydrogen sulfide <=> L-Homocysteine + Succinate (R01288, EC 2.5.1.48). Catalysed by cystathionine gamma-synthase: I6L56_08650.
  Thiosulfate <=> Sulfite. Thiosulfate + Cyanide ion <=> Sulfite + Thiocyanate (R01931, EC 2.8.1.1). Catalysed by thiosulfate/3-mercaptopyruvate sulfurtransferase: I6L56_06225, I6L56_07715.
  D-Glucose 1-phosphate <=> UDP-glucose. UTP + D-Glucose 1-phosphate <=> Diphosphate + UDP-glucose (R00289, EC 2.7.7.9). Catalysed by UTP--glucose-1-phosphate uridylyltransferase: I6L56_06035.
  UDP-glucose <=> UDP-glucuronate. UDP-glucose + H2O + 2 NAD+ <=> UDP-glucuronate + 2 NADH + 2 H+ (R00286, EC 1.1.1.22). Catalysed by UDPglucose 6-dehydrogenase: I6L56_07790.
  O-Phospho-L-serine <=> L-Serine. O-Phospho-L-serine + H2O <=> L-Serine + Orthophosphate (R00582, EC 3.1.3.3). Catalysed by phosphoserine phosphatase: serB (I6L56_11675).
  D-Fructose 1-phosphate <=> Glycerone phosphate. D-Fructose 1-phosphate <=> Glycerone phosphate + D-Glyceraldehyde (R02568, EC 4.1.2.13). Catalysed by fructose-bisphosphate aldolase, class I: I6L56_07735.
  alpha-D-Glucose <=> beta-D-Glucose (R01602, EC 5.1.3.3). Catalysed by aldose 1-epimerase: I6L56_01625.
  beta-D-Glucose <=> beta-D-Glucose 6-phosphate. ATP + beta-D-Glucose <=> ADP + beta-D-Glucose 6-phosphate (R01600, EC 2.7.1.2). Catalysed by glucokinase: I6L56_04105.
  beta-D-Glucose <=> beta-D-Glucose 6-phosphate. Polyphosphate + beta-D-Glucose <=> Polyphosphate + beta-D-Glucose 6-phosphate (R02187, EC 2.7.1.63). Catalysed by polyphosphate glucokinase: I6L56_01975.
  alpha-D-Glucose <=> alpha-D-Glucose 6-phosphate. ATP + alpha-D-Glucose <=> ADP + alpha-D-Glucose 6-phosphate (R01786, EC 2.7.1.2). Catalysed by glucokinase: I6L56_04105.
  alpha-D-Glucose <=> alpha-D-Glucose 6-phosphate. Polyphosphate + alpha-D-Glucose <=> Polyphosphate + alpha-D-Glucose 6-phosphate (R02189, EC 2.7.1.63). Catalysed by polyphosphate glucokinase: I6L56_01975.
  D-Glucose 1-phosphate <=> alpha-D-Glucose 6-phosphate (R00959, EC 5.4.2.2). Catalysed by phosphoglucomutase: pgm (I6L56_11225).
  Benzoyl phosphate <=> Benzoate. Benzoyl phosphate + H2O <=> Benzoate + Orthophosphate (R01421, EC 3.6.1.7). Catalysed by acylphosphatase: I6L56_01255.
  Cholesterol <=> Cholest-4-en-3-one. Cholesterol + Oxygen <=> Cholest-4-en-3-one + Hydrogen peroxide (R01459, EC 1.1.3.6). Catalysed by cholesterol oxidase: I6L56_10485.
  L-Homoserine <=> O-Phospho-L-homoserine. ATP + L-Homoserine <=> ADP + O-Phospho-L-homoserine (R01771, EC 2.7.1.39). Catalysed by homoserine kinase: thrB (I6L56_00460).
  O-Phospho-L-homoserine <=> L-Threonine. O-Phospho-L-homoserine + H2O <=> L-Threonine + Orthophosphate (R01466, EC 4.2.3.1). Catalysed by threonine synthase: thrC (I6L56_04330).
  L-Homoserine <=> L-Aspartate 4-semialdehyde. L-Homoserine + NAD+ <=> L-Aspartate 4-semialdehyde + NADH + H+ (R01773, EC 1.1.1.3). Catalysed by homoserine dehydrogenase: I6L56_00455.
  L-Homoserine <=> L-Aspartate 4-semialdehyde. L-Homoserine + NADP+ <=> L-Aspartate 4-semialdehyde + NADPH + H+ (R01775, EC 1.1.1.3). Catalysed by homoserine dehydrogenase: I6L56_00455.
  L-Homoserine <=> O-Succinyl-L-homoserine. Succinyl-CoA + L-Homoserine <=> CoA + O-Succinyl-L-homoserine (R01777, EC 2.3.1.46). Catalysed by homoserine O-acetyltransferase/O-succinyltransferase: I6L56_10570.
  (S)-Lactate <=> Pyruvate. (S)-Lactate + NAD+ <=> Pyruvate + NADH + H+ (R00703, EC 1.1.1.27). Catalysed by L-lactate dehydrogenase: I6L56_08095.
  meso-2,6-Diaminoheptanedioate <=> L-Lysine. meso-2,6-Diaminoheptanedioate <=> L-Lysine + CO2 (R00451, EC 4.1.1.20). Catalysed by diaminopimelate decarboxylase: lysA (I6L56_00450).
  D-Fructose <=> D-Fructose 1-phosphate. Protein N(pi)-phospho-L-histidine + D-Fructose <=> Protein histidine + D-Fructose 1-phosphate (R03232, EC 2.7.1.202). Catalysed by fructose PTS system EIIBC or EIIC component: I6L56_01800.
  2-Carboxy-2,5-dihydro-5-oxofuran-2-acetate <=> 2-Oxo-2,3-dihydrofuran-5-acetate. 2-Carboxy-2,5-dihydro-5-oxofuran-2-acetate <=> 2-Oxo-2,3-dihydrofuran-5-acetate + CO2 (R03470, EC 4.1.1.44). Catalysed by 4-carboxymuconolactone decarboxylase: I6L56_01085.
  D-Allose 6-phosphate <=> D-Allulose 6-phosphate (R09030, EC 5.3.1.6). Catalysed by ribose 5-phosphate isomerase B: I6L56_11910.
  (2E)-5-Methylhexa-2,4-dienoyl-CoA <=> 3-Hydroxy-5-methylhex-4-enoyl-CoA. (2E)-5-Methylhexa-2,4-dienoyl-CoA + H2O <=> 3-Hydroxy-5-methylhex-4-enoyl-CoA (R08093, EC 4.2.1.17). Catalysed by enoyl-CoA hydratase: I6L56_06515; 3-hydroxyacyl-CoA dehydrogenase / enoyl-CoA hydratase / 3-hydroxybutyryl-CoA epimerase: I6L56_07860.
  3-Hydroxy-5-methylhex-4-enoyl-CoA <=> 5-Methyl-3-oxo-4-hexenoyl-CoA. 3-Hydroxy-5-methylhex-4-enoyl-CoA + NAD+ <=> 5-Methyl-3-oxo-4-hexenoyl-CoA + NADH + H+ (R08094, EC 1.1.1.35). Catalysed by 3-hydroxyacyl-CoA dehydrogenase / enoyl-CoA hydratase / 3-hydroxybutyryl-CoA epimerase: I6L56_07860.
  O-Phospho-L-serine <=> 3-Phosphonooxypyruvate. O-Phospho-L-serine + 2-Oxoglutarate <=> 3-Phosphonooxypyruvate + L-Glutamate (R04173, EC 2.6.1.52). Catalysed by phosphoserine aminotransferase: serC (I6L56_06375).
  2,3,4,5-Tetrahydrodipicolinate <=> (2S,4S)-4-Hydroxy-2,3,4,5-tetrahydrodipicolinate. 2,3,4,5-Tetrahydrodipicolinate + NAD+ + H2O <=> (2S,4S)-4-Hydroxy-2,3,4,5-tetrahydrodipicolinate + NADH + H+ (R04198, EC 1.17.1.8). Catalysed by 4-hydroxy-tetrahydrodipicolinate reductase: dapB (I6L56_01655).
  2,3,4,5-Tetrahydrodipicolinate <=> (2S,4S)-4-Hydroxy-2,3,4,5-tetrahydrodipicolinate. 2,3,4,5-Tetrahydrodipicolinate + NADP+ + H2O <=> (2S,4S)-4-Hydroxy-2,3,4,5-tetrahydrodipicolinate + NADPH + H+ (R04199, EC 1.17.1.8). Catalysed by 4-hydroxy-tetrahydrodipicolinate reductase: dapB.
  2,3,4,5-Tetrahydrodipicolinate <=> N-Succinyl-2-L-amino-6-oxoheptanedioate. Succinyl-CoA + 2,3,4,5-Tetrahydrodipicolinate + H2O <=> CoA + N-Succinyl-2-L-amino-6-oxoheptanedioate (R04365, EC 2.3.1.117). Catalysed by 2,3,4,5-tetrahydropyridine-2,6-dicarboxylate N-succinyltransferase: I6L56_00130.
  N-Succinyl-LL-2,6-diaminoheptanedioate <=> N-Succinyl-2-L-amino-6-oxoheptanedioate. N-Succinyl-LL-2,6-diaminoheptanedioate + 2-Oxoglutarate <=> N-Succinyl-2-L-amino-6-oxoheptanedioate + L-Glutamate (R04475, EC 2.6.1.17). Catalysed by acetylornithine/N-succinyldiaminopimelate aminotransferase: I6L56_03375.
  2-Phenylacetamide <=> Phenylacetic acid. 2-Phenylacetamide + H2O <=> Phenylacetic acid + Ammonia (R02540, EC 3.5.1.4). Catalysed by amidase: I6L56_07285.
  Benzamide <=> Benzoate. Benzamide + H2O <=> Benzoate + Ammonia (R05590, EC 3.5.1.4). Catalysed by amidase: I6L56_07285.
  Trinitrotoluene <=> 4-Hydroxylamino-2,6-dinitrotoluene. Trinitrotoluene + 2 NADPH + 2 H+ <=> 4-Hydroxylamino-2,6-dinitrotoluene + 2 NADP+ + H2O (R08014, EC 1.-.-.-). Catalysed by N-ethylmaleimide reductase: I6L56_03615.
  2,4-Diamino-6-nitrotoluene <=> 2,4-Diamino-6-hydroxylaminotoluene (R08034, EC 1.12.99.6, 1.2.7.1). Catalysed by pyruvate ferredoxin oxidoreductase alpha subunit: I6L56_12255; pyruvate ferredoxin oxidoreductase beta subunit: I6L56_12260; pyruvate ferredoxin oxidoreductase gamma subunit: I6L56_12250; hydrogenase large subunit: I6L56_06900; hydrogenase small subunit: I6L56_06905.
  Trinitrotoluene <=> 4-Hydroxylamino-2,6-dinitrotoluene. Trinitrotoluene + 2 NADH + 2 H+ <=> 4-Hydroxylamino-2,6-dinitrotoluene + 2 NAD+ + H2O (R08017, EC 1.-.-.-). Catalysed by N-ethylmaleimide reductase: I6L56_03615.
  Trinitrotoluene <=> 2-Hydroxylamino-4,6-dinitrotoluene. Trinitrotoluene + 2 NADH + 2 H+ <=> 2-Hydroxylamino-4,6-dinitrotoluene + 2 NAD+ + H2O (R08042, EC 1.-.-.-). Catalysed by N-ethylmaleimide reductase: I6L56_03615.
  Links (R)-(+)-Citronellal and Citronellate. (R)-(+)-Citronellal + NAD+ + H2O <=> Citronellate + NADH + H+ (R08087, EC 1.2.1.-). Catalysed by citronellol/citronellal dehydrogenase: I6L56_10790.
  Links (S)-(-)-Citronellal and Citronellate. (S)-(-)-Citronellal + NAD+ + H2O <=> Citronellate + NADH + H+ (R08096, EC 1.2.1.-). Catalysed by citronellol/citronellal dehydrogenase: I6L56_10790.
  Links beta-Citronellol and (R)-(+)-Citronellal. beta-Citronellol + NAD+ <=> (R)-(+)-Citronellal + NADH + H+ (R10125, EC 1.1.1.-). Catalysed by citronellol/citronellal dehydrogenase: I6L56_10790.
  Links (-)-Citronellol and (S)-(-)-Citronellal. (-)-Citronellol + NAD+ <=> (S)-(-)-Citronellal + NADH + H+ (R10126, EC 1.1.1.-). Catalysed by citronellol/citronellal dehydrogenase: I6L56_10790.
  Methanesulfonic acid <=> Sulfite. Methanesulfonic acid + Reduced FMN + Oxygen <=> FMN + Sulfite + H2O + Formaldehyde (R10206, EC 1.14.14.34, 1.14.14.5). Catalysed by FMN reductase: I6L56_02265.

## Modules complete in this genome
  Pentose phosphate pathway (Pentose phosphate cycle) (M00004)
  Pentose phosphate pathway, oxidative phase, glucose-6P => ribulose-5P (M00006)
  Pentose phosphate pathway, non-oxidative phase, fructose-6P => ribose-5P (M00007)
  Phosphate acetyltransferase-acetate kinase pathway, acetyl-CoA => acetate (M00579)
  CAM (Crassulacean acid metabolism), dark (M00168)
  Methylcitrate cycle (M00982)
